Pathway: Tyrosine metabolism - Psychrobacter sp. PRwf-1
KEGG pathway prw00350
Organism: Psychrobacter sp. PRwf-1 (Prokaryotes > Bacteria > other Gammaproteobacteria > Psychrobacter)
Genes are placed on KEGG's reference pathway by orthology. The organism may not use every step.
Class: Metabolism > Amino acid metabolism

Tyrosine degradation, tyrosine => homogentisate (module M00044, partly present):
(1) L-Tyrosine <=> 3-(4-Hydroxyphenyl)pyruvate. L-Tyrosine + 2-Oxoglutarate <=> 3-(4-Hydroxyphenyl)pyruvate + L-Glutamate (R00734, EC 2.6.1.57, 2.6.1.9). Catalysed by histidinol-phosphate aminotransferase: PsycPRwf_0504, PsycPRwf_1249; aromatic-amino-acid transaminase: PsycPRwf_0225.
(2) 3-(4-Hydroxyphenyl)pyruvate => Homogentisate. 3-(4-Hydroxyphenyl)pyruvate + Oxygen <=> Homogentisate + CO2 (R02521, EC 1.13.11.27). Catalysed by 4-hydroxyphenylpyruvate dioxygenase: PsycPRwf_1040.
(3) Homogentisate => 4-Maleylacetoacetate. Reaction R02519. No gene is listed for this step.
(4) 4-Maleylacetoacetate => 4-Fumarylacetoacetate. Reaction R03181. No gene is listed for this step.
(5) 4-Fumarylacetoacetate => Acetoacetate + Fumarate. Acetoacetate + Fumarate <=> 4-Fumarylacetoacetate + H2O (R01364, EC 3.7.1.2). Catalysed by fumarylacetoacetase: PsycPRwf_1038.

Further reactions:
- 5-Carboxymethyl-2-hydroxymuconate <=> 5-Carboxy-2-oxohept-3-enedioate (R04379, EC 5.3.3.10). Catalysed by 5-carboxymethyl-2-hydroxymuconate isomerase: PsycPRwf_0114.
- Tyramine => 4-Hydroxyphenylacetaldehyde. Tyramine + H2O + Oxygen <=> 4-Hydroxyphenylacetaldehyde + Ammonia + Hydrogen peroxide (R02382, EC 1.4.3.4). Catalysed by monoamine oxidase: PsycPRwf_2357.
- 2,5-Dihydroxybenzoate => Maleylpyruvate. 2,5-Dihydroxybenzoate + Oxygen <=> Maleylpyruvate (R02656, EC 1.13.11.4). Catalysed by gentisate 1,2-dioxygenase: PsycPRwf_0738.
- Maleylpyruvate <=> 3-Fumarylpyruvate (R03868, EC 5.2.1.4). Catalysed by maleylpyruvate isomerase: PsycPRwf_0734, PsycPRwf_0739.
- 3-Fumarylpyruvate => Pyruvate + Fumarate. 3-Fumarylpyruvate + H2O <=> Fumarate + Pyruvate (R01085, EC 3.7.1.20). Catalysed by fumarylpyruvate hydrolase: PsycPRwf_0677, PsycPRwf_0740.
- Succinate semialdehyde => Succinate. Succinate semialdehyde + NAD+ + H2O <=> Succinate + NADH + H+ (R00713, EC 1.2.1.16). Catalysed by succinate-semialdehyde dehydrogenase / glutarate-semialdehyde dehydrogenase: PsycPRwf_1446, PsycPRwf_1533.
- Succinate semialdehyde => Succinate. Succinate semialdehyde + NADP+ + H2O <=> Succinate + NADPH + H+ (R00714, EC 1.2.1.16, 1.2.1.79). Catalysed by succinate-semialdehyde dehydrogenase / glutarate-semialdehyde dehydrogenase: PsycPRwf_1446, PsycPRwf_1533.
- Dopamine => 3,4-Dihydroxyphenylacetaldehyde. Dopamine + H2O + Oxygen <=> 3,4-Dihydroxyphenylacetaldehyde + Ammonia + Hydrogen peroxide (R04300, EC 1.4.3.4). Catalysed by monoamine oxidase: PsycPRwf_2357.
- 3-Methoxytyramine => 3-Methoxy-4-hydroxyphenylacetaldehyde. 3-Methoxytyramine + H2O + Oxygen <=> 3-Methoxy-4-hydroxyphenylacetaldehyde + Hydrogen peroxide + Ammonia (R04890, EC 1.4.3.4). Catalysed by monoamine oxidase: PsycPRwf_2357.
- L-Noradrenaline => 3,4-Dihydroxymandelaldehyde. L-Noradrenaline + H2O + Oxygen <=> 3,4-Dihydroxymandelaldehyde + Ammonia + Hydrogen peroxide (R02532, EC 1.4.3.4). Catalysed by monoamine oxidase: PsycPRwf_2357.
- L-Normetanephrine => 3-Methoxy-4-hydroxyphenylglycolaldehyde. L-Normetanephrine + H2O + Oxygen <=> 3-Methoxy-4-hydroxyphenylglycolaldehyde + Ammonia + Hydrogen peroxide (R04893, EC 1.4.3.4). Catalysed by monoamine oxidase: PsycPRwf_2357.
- L-Adrenaline => 3,4-Dihydroxymandelaldehyde. L-Adrenaline + H2O + Oxygen <=> 3,4-Dihydroxymandelaldehyde + Methylamine + Hydrogen peroxide (R02919, EC 1.4.3.4). Catalysed by monoamine oxidase: PsycPRwf_2357.
- L-Metanephrine => 3-Methoxy-4-hydroxyphenylglycolaldehyde. L-Metanephrine + H2O + Oxygen <=> 3-Methoxy-4-hydroxyphenylglycolaldehyde + Hydrogen peroxide + Methylamine (R04894, EC 1.4.3.4). Catalysed by monoamine oxidase: PsycPRwf_2357.
- 3,4-Dihydroxyphenylethyleneglycol <=> 3,4-Dihydroxymandelaldehyde. 3,4-Dihydroxyphenylethyleneglycol + NAD+ <=> 3,4-Dihydroxymandelaldehyde + NADH + H+ (R04880, EC 1.1.1.1). Catalysed by S-(hydroxymethyl)glutathione dehydrogenase / alcohol dehydrogenase: PsycPRwf_1032; alcohol dehydrogenase: PsycPRwf_1071.
